consensus_com (YunliEricHsieh/IMIC): Reactions with no subsystem (part 55 of 167)
Organism: an organism or community that the file does not name
47517 reactions and 12005 genes.

- MNXM737340 + MNXM223 => MNXM25 + MNXM509 in the cytosol_6. MNXR99637_c6, encoded by HLX48_RS02875.
- MNXM25 + MNXM232 => MNXM737340 + MNXM191 in the cytosol_6. MNXR99641_c6, encoded by HLX48_RS02875 or (HLX48_RS09080 and HLX48_RS09075 and HLX48_RS09070 and HLX48_RS09085).
- 2 MNXM735438 + MNXM191 => 2 MNXM1 + MNXM232 + 2 MNXM1107906 in the cytosol_6. MNXR191178_c6, no gene assigned.
- 2 MNXM1 + 2 MNXM1107906 => MNXM735438 + MNXM732620 in the cytosol_6. MNXR191196_c6, encoded by HLX48_RS00455.
- MNXM732620 + 2 MNXM490899 => 2 H2O + MNXM729383 in the cytosol_6. MNXR100446_c6, encoded by HLX48_RS14635.
- MNXM729383 + MNXM727871 => 2 MNXM490899 + MNXM1108062 in the cytosol_6. MNXR191861_c6, encoded by HLX48_RS13780.
- 2 MNXM490899 + MNXM729075 => MNXM729383 + MNXM741333 in the cytosol_6. MNXR145126_c6, encoded by HLX48_RS03035 or HLX48_RS07145.
- MNXM729383 + MNXM727373 => 2 MNXM490899 + MNXM727363 in the cytosol_6. MNXR145133_c6, no gene assigned.
- MNXM1105732 + MNXM490899 => MNXM683 + MNXM1105815 in the cytosol_6. MNXR145135_c6, encoded by HLX48_RS02645.
- MNXM1105815 => MNXM1105732 + MNXM722719 in the cytosol_6. MNXR152170_c6, no gene assigned.
- MNXM1105732 + MNXM732866 => MNXM23 + MNXM199 in the cytosol_6. MNXR105217_c6, encoded by HLX48_RS08750 or HLX48_RS09450.
- H2O + MNXM8 + MNXM199 => MNXM1 + MNXM729302 + MNXM10 + MNXM732866 in the cytosol_6. MNXR105183_c6, encoded by HLX48_RS08310.
- MNXM1 + MNXM10 + MNXM232 => MNXM8 + MNXM191 in the cytosol_6. MNXR101872_c6, encoded by HLX48_RS02260 or HLX48_RS05520 or HLX48_RS05800 or HLX48_RS07230.
- H2O + MNXM8 + MNXM422 => 2 MNXM1 + MNXM10 + MNXM192 in the cytosol_6. MNXR95191_c6, encoded by HLX48_RS01630 or HLX48_RS04010 or HLX48_RS04220 or HLX48_RS06090 or HLX48_RS08850.
- MNXM1 + MNXM10 + MNXM2178 => MNXM8 + MNXM558 in the cytosol_6. MNXR101876_c6, encoded by HLX48_RS05520 or HLX48_RS05800 or HLX48_RS07215 or HLX48_RS07230.
- MNXM1102072 + MNXM558 => MNXM1 + MNXM1102167 + MNXM223 in the cytosol_6. MNXR190670_c6, encoded by HLX48_RS10180.
- H2O + MNXM1102167 => MNXM1105760 + MNXM123 in the cytosol_6. MNXR190611_c6, encoded by HLX48_RS11360.
- H2O + MNXM1105760 => MNXM168 + MNXM1108051 in the cytosol_6. MNXR190591_c6, encoded by HLX48_RS08300.
- MNXM168 + MNXM731818 => H2O + MNXM1102167 in the cytosol_6. MNXR152916_c6_r, encoded by HLX48_RS06915.
- H2O + MNXM1102167 => MNXM168 + MNXM731818 in the cytosol_6. MNXR152916_c6, encoded by HLX48_RS06915.
- MNXM168 + MNXM729972 => H2O + MNXM1101977 in the cytosol_6. MNXR191995_c6_r, encoded by HLX48_RS06915.
- H2O + MNXM1101977 => MNXM168 + MNXM729972 in the cytosol_6. MNXR191995_c6, encoded by HLX48_RS06915.
- MNXM168 + MNXM1108220 => H2O + MNXM1103313 in the cytosol_6. MNXR192383_c6_r, encoded by HLX48_RS06915.
- H2O + MNXM1103313 => MNXM168 + MNXM736134 in the cytosol_6. MNXR152703_c6, encoded by HLX48_RS06915.
- MNXM168 + MNXM736136 => H2O + MNXM1103313 in the cytosol_6. MNXR152705_c6_r, encoded by HLX48_RS06915.
- H2O + MNXM1103313 => MNXM168 + MNXM1108220 in the cytosol_6. MNXR192383_c6, encoded by HLX48_RS06915.
- MNXM168 + MNXM3548 => H2O + MNXM1105760 in the cytosol_6. MNXR173173_c6_r, encoded by HLX48_RS06915.
- MNXM9 + MNXM1105760 => MNXM168 + MNXM1103205 in the cytosol_6. MNXR133777_c6, encoded by HLX48_RS02685.
- MNXM1103205 => MNXM1104056 in the cytosol_6. MNXR189820_c6, encoded by HLX48_RS12500.
- MNXM1104056 + MNXM186 => MNXM739945 + MNXM733314 in the cytosol_6. MNXR104868_c6, encoded by HLX48_RS11375.
- MNXM3 + MNXM733314 => MNXM1 + MNXM40333 + MNXM507505 in the cytosol_6. MNXR145949_c6, encoded by HLX48_RS01185.
- 4 MNXM1 + MNXM727276 + MNXM726805 => MNXM1104774 + MNXM732898 in the cytosol_6. MNXR96324_c6, no gene assigned.
- MNXM1104774 + MNXM739527 => MNXM1 + MNXM727276 + MNXM1756 in the cytosol_6. MNXR190716_c6, encoded by HLX48_RS13670 or HLX48_RS13675.
- 2 H2O + 2 MNXM1 + MNXM1756 => 2 MNXM729302 + MNXM13 + MNXM1152 in the cytosol_6. MNXR104239_c6, encoded by HLX48_RS13660 or HLX48_RS14120.
- MNXM20 + MNXM1152 => MNXM741173 + MNXM1763 in the cytosol_6. MNXR104477_c6, encoded by HLX48_RS13680.
- H2O + MNXM8 + MNXM1763 => 2 MNXM1 + MNXM10 + MNXM1757 in the cytosol_6. MNXR104368_c6, encoded by HLX48_RS13665.
- MNXM1 + MNXM10 + MNXM732620 => 2 H2O + MNXM8 in the cytosol_6. MNXR101879_c6, encoded by HLX48_RS09670 and HLX48_RS09675.
- MNXM8 + MNXM1093479 => MNXM1 + MNXM10 + MNXM1106007 in the cytosol_6. MNXR152814_c6, encoded by HLX48_RS04815.
- MNXM10 + 2 MNXM735438 + 2 MNXM1107902 => MNXM1 + MNXM8 + 2 MNXM732398 in the cytosol_6. MNXR192001_c6, encoded by HLX48_RS02885.
- H2O + 2 MNXM1 + MNXM802 => MNXM729302 + MNXM13 + MNXM144 in the cytosol_6. MNXR96347_c6, encoded by HLX48_RS01825.
- MNXM10 + MNXM13 + MNXM4363 => MNXM8 + MNXM6879 in the cytosol_6. MNXR111692_c6_r, encoded by HLX48_RS07115.
- MNXM8 + MNXM6879 => MNXM10 + MNXM13 + MNXM4363 in the cytosol_6. MNXR111692_c6, encoded by HLX48_RS07115.
- MNXM1 + 2 MNXM10 + MNXM1094296 => H2O + 2 MNXM8 + MNXM1091955 in the cytosol_6. MNXR163019_c6, encoded by HLX48_RS10955.
- MNXM1091955 + MNXM1094297 => H2O + MNXM107 + MNXM1091744 in the cytosol_6. MNXR163016_c6, spontaneous (no gene).
- 7 MNXM1 + 6 MNXM169 + MNXM107 => 2 H2O + MNXM729302 + 6 MNXM178 in the cytosol_6. MNXR101983_c6, no gene assigned.
- H2O + 2 MNXM178 + MNXM726624 => MNXM1 + MNXM13 + 2 MNXM169 + MNXM726268 in the cytosol_6. MNXR186732_c6, encoded by HLX48_RS10370.
- 2 MNXM1 + MNXM13 + MNXM2328 => MNXM5657 in the cytosol_6. MNXR112361_c6_r, encoded by HLX48_RS09855.
- MNXM5657 => 2 MNXM1 + MNXM13 + MNXM2328 in the cytosol_6. MNXR112361_c6, encoded by HLX48_RS09855.
- MNXM1 + MNXM13 + 2 MNXM169 + MNXM726268 => H2O + 2 MNXM178 + MNXM726624 in the cytosol_6. MNXR186732_c6_r, encoded by HLX48_RS10370.
- MNXM727276 + MNXM23 + 2 MNXM178 => MNXM1 + MNXM1104266 + MNXM13 + 2 MNXM169 in the cytosol_6. MNXR135089_c6_r, no gene assigned.
- MNXM1104266 + MNXM353 => MNXM727276 + MNXM739518 in the cytosol_6. MNXR145260_c6, encoded by HLX48_RS09465 and HLX48_RS09470.
- MNXM727276 + MNXM725895 => MNXM740692 + MNXM4930 in the cytosol_6. MNXR152615_c6, no gene assigned.
- H2O + MNXM4930 => MNXM1 + MNXM727276 + MNXM1092450 in the cytosol_6. MNXR162555_c6, encoded by HLX48_RS12020.
- MNXM3 + MNXM727276 + MNXM1092450 => MNXM11 + MNXM728294 + MNXM4930 in the cytosol_6. MNXR154395_c6, encoded by HLX48_RS00875.
- MNXM1 + MNXM11 + MNXM728294 + MNXM741222 => MNXM3 + MNXM1107769 + MNXM90878 in the cytosol_6. MNXR145213_c6_r, encoded by HLX48_RS11095.
- MNXM3 + MNXM1107769 + MNXM90878 => MNXM1 + MNXM11 + MNXM728294 + MNXM741222 in the cytosol_6. MNXR145213_c6, encoded by HLX48_RS11095.
- MNXM1 + MNXM11 + MNXM728294 + MNXM739507 => MNXM3 + MNXM1106761 + MNXM90880 in the cytosol_6. MNXR145432_c6_r, encoded by HLX48_RS00825 and HLX48_RS00825 and HLX48_RS10600.
- MNXM20 + MNXM1106761 => MNXM741173 + MNXM404 in the cytosol_6. MNXR192686_c6, encoded by HLX48_RS11210.
- MNXM8 + MNXM727276 + MNXM404 => MNXM10 + MNXM13 + MNXM1104535 in the cytosol_6. MNXR188585_c6, encoded by HLX48_RS04555 or HLX48_RS07485 or HLX48_RS09055 and HLX48_RS09260 or HLX48_RS09265.
- MNXM1 + 2 MNXM10 + MNXM1094296 => H2O + 2 MNXM8 + MNXM1091699 in the cytosol_6. MNXR163021_c6, encoded by HLX48_RS10955.
- MNXM1094297 + MNXM1091699 => H2O + MNXM107 + MNXM1091709 in the cytosol_6. MNXR163017_c6, spontaneous (no gene).
- 2 MNXM1 + MNXM107 + MNXM5156 => H2O + MNXM1107903 + MNXM5155 in the cytosol_6. MNXR191216_c6, encoded by HLX48_RS02915.
- MNXM1 + MNXM10 + 2 MNXM1107903 => H2O + MNXM8 + MNXM738430 in the cytosol_6. MNXR192000_c6, encoded by HLX48_RS02990 or HLX48_RS02995.
- MNXM1 + MNXM10 + MNXM738430 => H2O + MNXM8 + MNXM739756 in the cytosol_6. MNXR145748_c6, encoded by HLX48_RS09630.
- MNXM8 + MNXM1106160 => MNXM1 + MNXM10 + MNXM1104633 in the cytosol_6. MNXR152824_c6, encoded by HLX48_RS04815.
- MNXM10 + 2 MNXM726712 => MNXM1 + MNXM8 + 2 MNXM726711 in the cytosol_6. MNXR106384_c6, no gene assigned.
- 2 H2O + MNXM1 + MNXM1243 => MNXM729302 + MNXM60 + MNXM118 in the cytosol_6. MNXR96483_c6, encoded by HLX48_RS00265 or HLX48_RS05210.
- MNXM1 + MNXM738702 + MNXM361 + MNXM118 => H2O + MNXM5 + MNXM741441 in the cytosol_6. MNXR153281_c6, encoded by HLX48_RS12070.
- H2O + MNXM5 + MNXM361 => 2 MNXM1 + MNXM738702 + MNXM1108206 in the cytosol_6. MNXR154809_c6, encoded by HLX48_RS04615.
- MNXM3 + MNXM1108206 + MNXM732471 => MNXM1 + MNXM11 + MNXM728294 + MNXM722743 in the cytosol_6. MNXR138060_c6, encoded by HLX48_RS03045.
- MNXM1 + MNXM11 + MNXM728294 + MNXM741324 => MNXM3 + MNXM738804 + MNXM90882 in the cytosol_6. MNXR145600_c6_r, encoded by HLX48_RS03110.
- MNXM3 + MNXM34811 + MNXM236 => MNXM11 + MNXM728294 + MNXM733922 in the cytosol_6. MNXR152595_c6, no gene assigned.
- MNXM1 + MNXM11 + MNXM728294 + MNXM741197 => MNXM3 + MNXM741664 + MNXM90753 in the cytosol_6. MNXR146001_c6_r, encoded by HLX48_RS05070 and HLX48_RS05075.
- MNXM3 + MNXM3449 + MNXM1107708 => MNXM11 + MNXM728294 + MNXM2150 in the cytosol_6. MNXR94763_c6, no gene assigned.
- 2 MNXM1 + MNXM11 + MNXM728294 + MNXM732984 => MNXM3 + MNXM114 + MNXM90667 in the cytosol_6. MNXR146137_c6_r, encoded by HLX48_RS08810.
- MNXM1105936 + MNXM114 => MNXM1 + MNXM1105762 + MNXM1105060 in the cytosol_6. MNXR192607_c6, encoded by HLX48_RS08685 or HLX48_RS15025.
- 2 H2O + MNXM8 + MNXM1105060 => MNXM1 + MNXM10 + MNXM741173 in the cytosol_6. MNXR102301_c6, encoded by HLX48_RS08685 or HLX48_RS15025.
- MNXM3 + MNXM10 => MNXM1 + MNXM40333 + MNXM738702 in the cytosol_6. MNXR106390_c6, encoded by HLX48_RS08650.
- 2 MNXM1 + MNXM735438 + MNXM735625 => 2 H2O + 2 MNXM13 + MNXM351 in the cytosol_6. MNXR96880_c6, encoded by HLX48_RS09190.
- MNXM13 + MNXM740696 + MNXM725936 => MNXM731940 + MNXM728993 in the cytosol_6. MNXR187624_c6_r, encoded by HLX48_RS13175 or HLX48_RS00390 and HLX48_RS13270.
- MNXM731940 + MNXM728993 => MNXM13 + MNXM740696 + MNXM725936 in the cytosol_6. MNXR187624_c6, encoded by HLX48_RS13175 or HLX48_RS00390 and HLX48_RS13270.
- MNXM1 + MNXM738702 + MNXM725936 => MNXM5 + MNXM741742 in the cytosol_6. MNXR150752_c6, encoded by HLX48_RS00380.
- MNXM5 + MNXM2125 => MNXM1 + MNXM738702 + MNXM114087 in the cytosol_6. MNXR96121_c6, encoded by HLX48_RS13150 or HLX48_RS13195.
- MNXM1 + MNXM738702 + MNXM114087 => MNXM5 + MNXM2125 in the cytosol_6. MNXR96121_c6_r, encoded by HLX48_RS13150 or HLX48_RS13195.
- MNXM2125 => MNXM29 + MNXM75 in the cytosol_6. MNXR104834_c6, encoded by HLX48_RS01815 or HLX48_RS11905.
- MNXM1 + MNXM29 + MNXM741247 => MNXM13 + MNXM740461 in the cytosol_6. MNXR144960_c6, encoded by HLX48_RS04555.
- MNXM1103936 + MNXM740461 => MNXM729302 + MNXM1102150 + MNXM731214 in the cytosol_6. MNXR144964_c6, encoded by HLX48_RS04175.
- H2O + MNXM732866 + MNXM1102150 => MNXM1103936 + MNXM959 in the cytosol_6. MNXR188445_c6, encoded by HLX48_RS12440.
- MNXM3 + MNXM1103936 + MNXM39 => MNXM40333 + MNXM9 + MNXM1102376 in the cytosol_6. MNXR191099_c6, encoded by HLX48_RS04160.
- MNXM1103365 + MNXM1102376 => MNXM1103936 + MNXM1104518 in the cytosol_6. MNXR190625_c6, encoded by HLX48_RS01135.
- MNXM1103936 + MNXM1093006 => MNXM729302 + MNXM1102150 + MNXM1093007 in the cytosol_6. MNXR157527_c6, encoded by HLX48_RS05030.
- MNXM8 + MNXM1093007 => MNXM1 + MNXM10 + MNXM1093008 in the cytosol_6. MNXR157528_c6, encoded by HLX48_RS04555 and HLX48_RS05030.
- MNXM1 + MNXM29 + MNXM1093008 => MNXM13 + MNXM1093006 in the cytosol_6. MNXR157526_c6, encoded by HLX48_RS05030.
- MNXM1 + MNXM10 + MNXM1093008 => MNXM8 + MNXM1093007 in the cytosol_6. MNXR157528_c6_r, encoded by HLX48_RS04555 and HLX48_RS05030.
- MNXM8 + MNXM727276 + MNXM664 => MNXM1 + MNXM10 + MNXM1104266 + MNXM75 in the cytosol_6. MNXR190573_c6, encoded by HLX48_RS06515 or HLX48_RS14650.
- MNXM1 + MNXM10 + MNXM77 => MNXM8 + MNXM66 in the cytosol_6. MNXR99876_c6, encoded by HLX48_RS05920.
- MNXM726234 + MNXM66 => MNXM740692 + MNXM1103432 in the cytosol_6. MNXR99854_c6, encoded by HLX48_RS00385 or HLX48_RS03455.
- MNXM1 + MNXM1103432 + MNXM726235 => MNXM90509 + MNXM740696 in the cytosol_6. MNXR135724_c6, encoded by HLX48_RS09380.
- MNXM1104266 + MNXM740696 => MNXM727276 + MNXM727677 in the cytosol_6. MNXR152849_c6, encoded by HLX48_RS00875 or HLX48_RS02405 or HLX48_RS04335 or HLX48_RS05570 or HLX48_RS13270.
- MNXM727276 + MNXM1104695 => MNXM1104266 + MNXM1092836 in the cytosol_6. MNXR190103_c6, encoded by HLX48_RS05680.
- MNXM1104266 + MNXM1653 => MNXM26 + MNXM1103616 in the cytosol_6. MNXR188245_c6, encoded by (HLX48_RS05225 and HLX48_RS05230) or (HLX48_RS05225 and HLX48_RS07155).
- MNXM3 + MNXM727276 + MNXM26 => MNXM11 + MNXM728294 + MNXM1104266 in the cytosol_6. MNXR190571_c6, encoded by HLX48_RS00945 or HLX48_RS03435 or HLX48_RS04830.
- H2O + MNXM1104266 + MNXM732866 => MNXM1 + MNXM727276 + MNXM730929 in the cytosol_6. MNXR188277_c6, encoded by HLX48_RS01510.
- H2O + MNXM1 + MNXM761 => MNXM729302 + MNXM158 in the cytosol_6. MNXR155392_c6, encoded by HLX48_RS13315.
- MNXM3 + MNXM729302 + MNXM741173 => MNXM1 + MNXM40333 + MNXM9 + MNXM37 in the cytosol_6. MNXR100024_c6, encoded by HLX48_RS14445.
- MNXM1 + MNXM741441 => MNXM13 + MNXM124 in the cytosol_6. MNXR153278_c6, encoded by HLX48_RS12075.
- MNXM3 + MNXM741173 + MNXM124 => MNXM1 + MNXM40333 + MNXM9 + MNXM1093038 in the cytosol_6. MNXR157740_c6, no gene assigned.
- H2O + MNXM735438 + MNXM1093038 => MNXM732620 + MNXM350 + MNXM1378 in the cytosol_6. MNXR157739_c6, encoded by HLX48_RS04200.
- H2O + MNXM5 + MNXM1378 => 2 MNXM1 + MNXM738702 + MNXM1406 in the cytosol_6. MNXR100113_c6, encoded by HLX48_RS04220 or HLX48_RS08190.
- H2O + MNXM1406 => MNXM192 + MNXM741173 in the cytosol_6. MNXR100114_c6, encoded by HLX48_RS02285 or HLX48_RS04205 or HLX48_RS10945.
- MNXM192 + MNXM20 => MNXM172 + MNXM741173 in the cytosol_6. MNXR95186_c6, encoded by HLX48_RS01470 or HLX48_RS01655 or HLX48_RS08610 or HLX48_RS08760.
- H2O + MNXM8 + MNXM172 => 2 MNXM1 + MNXM10 + MNXM25 in the cytosol_6. MNXR104540_c6, encoded by HLX48_RS01130 or HLX48_RS01590 or HLX48_RS04615 or HLX48_RS08905.
- 2 MNXM1 + MNXM10 + MNXM144 => H2O + MNXM8 + MNXM736082 in the cytosol_6. MNXR152952_c6, encoded by HLX48_RS01130 or HLX48_RS01630 or HLX48_RS01780 or HLX48_RS04010 or HLX48_RS04220 or HLX48_RS04615 or HLX48_RS04805 or HLX48_RS08190 or HLX48_RS08755 or HLX48_RS08905 or HLX48_RS12920.
- H2O + MNXM8 + MNXM736082 => 2 MNXM1 + MNXM10 + MNXM144 in the cytosol_6. MNXR152952_c6_r, encoded by HLX48_RS01130 or HLX48_RS01630 or HLX48_RS01780 or HLX48_RS04010 or HLX48_RS04220 or HLX48_RS04615 or HLX48_RS04805 or HLX48_RS08190 or HLX48_RS08755 or HLX48_RS08905 or HLX48_RS12920.
- 2 MNXM1 + MNXM10 + MNXM1105060 => MNXM8 + MNXM114 in the cytosol_6. MNXR102303_c6, encoded by HLX48_RS09480.
- MNXM114 + MNXM232 => MNXM1 + MNXM191 + MNXM1105060 in the cytosol_6. MNXR137689_c6, encoded by HLX48_RS15025.
- 2 MNXM1 + MNXM738702 + MNXM1105060 => MNXM5 + MNXM114 in the cytosol_6. MNXR102302_c6, encoded by HLX48_RS09480.
- MNXM114 => MNXM162989 in the cytosol_6. MNXR106886_c6, encoded by HLX48_RS01760.
- MNXM735438 + MNXM162989 => MNXM1 + MNXM732620 + MNXM957 in the cytosol_6. MNXR107807_c6, encoded by HLX48_RS06930.
- H2O + MNXM1 + MNXM1092497 => MNXM421 + MNXM331 in the cytosol_6. MNXR155472_c6, no gene assigned.
- MNXM331 => MNXM741173 in the cytosol_6. MNXR100288_c6, encoded by HLX48_RS06665.
- MNXM3 + MNXM943 + MNXM741173 => MNXM1 + MNXM40333 + MNXM9 + MNXM1093024 in the cytosol_6. MNXR157559_c6, encoded by HLX48_RS04195.
- H2O + MNXM735438 + MNXM1093024 => MNXM729302 + MNXM732620 + MNXM1093035 in the cytosol_6. MNXR157558_c6, encoded by HLX48_RS04200.
- H2O + MNXM8 + MNXM1093035 => 2 MNXM1 + MNXM10 + MNXM1093031 in the cytosol_6. MNXR157557_c6, encoded by HLX48_RS04220.
- H2O + MNXM1093031 => MNXM792 + MNXM741173 in the cytosol_6. MNXR157556_c6, encoded by HLX48_RS02285 or HLX48_RS04205 or HLX48_RS10945.
- MNXM3 + MNXM741173 + MNXM350 => MNXM1 + MNXM40333 + MNXM9 + MNXM1093023 in the cytosol_6. MNXR157563_c6, encoded by HLX48_RS04195.
- H2O + MNXM735438 + MNXM1093023 => MNXM729302 + MNXM732620 + MNXM1093032 in the cytosol_6. MNXR157562_c6, no gene assigned.
- H2O + MNXM8 + MNXM1093032 => 2 MNXM1 + MNXM10 + MNXM1093026 in the cytosol_6. MNXR157561_c6, encoded by HLX48_RS04220.
- H2O + MNXM1093026 => MNXM741173 + MNXM144 in the cytosol_6. MNXR157560_c6, encoded by HLX48_RS02285 or HLX48_RS04205 or HLX48_RS10945.
- MNXM3 + MNXM144 + MNXM593 => MNXM1 + MNXM11 + MNXM728294 + MNXM734864 in the cytosol_6. MNXR102345_c6, encoded by HLX48_RS12445.
- 2 MNXM1 + MNXM11 + MNXM728294 + MNXM741353 => MNXM3 + MNXM737787 + MNXM91028 in the cytosol_6. MNXR146418_c6_r, encoded by HLX48_RS09885.
- MNXM3 + MNXM108 + MNXM34740 => MNXM11 + MNXM728294 + MNXM734041 in the cytosol_6. MNXR94774_c6, no gene assigned.
- 2 MNXM1 + MNXM11 + MNXM728294 + MNXM741236 => MNXM3 + MNXM142 + MNXM90883 in the cytosol_6. MNXR146548_c6_r, encoded by HLX48_RS05095.
- MNXM3 + MNXM142 => MNXM1 + MNXM40333 + MNXM1492 in the cytosol_6. MNXR101251_c6, encoded by HLX48_RS01180 or HLX48_RS09275.
- H2O + MNXM1492 => MNXM9 + MNXM142 in the cytosol_6. MNXR103332_c6, no gene assigned.
- MNXM142 + MNXM1094062 => MNXM737787 + MNXM1492 in the cytosol_6. MNXR104600_c6, encoded by HLX48_RS13605.
- MNXM1 + MNXM1492 => MNXM13 + MNXM1697 in the cytosol_6. MNXR104843_c6, encoded by HLX48_RS00995.
- MNXM3 + MNXM877 + MNXM1697 => MNXM1 + MNXM40333 + MNXM9 + MNXM1104880 in the cytosol_6. MNXR190579_c6, encoded by HLX48_RS00990.
- H2O + MNXM1 + MNXM625 => MNXM729302 + MNXM935 in the cytosol_6. MNXR97076_c6, encoded by HLX48_RS07395.
- MNXM3 + MNXM729302 + MNXM1103300 => MNXM1 + MNXM11 + MNXM728294 + MNXM8 in the cytosol_6. MNXR188487_c6, encoded by HLX48_RS13130.
- MNXM1 + MNXM11 + MNXM728294 + MNXM741267 => MNXM3 + MNXM199 + MNXM90885 in the cytosol_6. MNXR146738_c6_r, encoded by HLX48_RS10600 or HLX48_RS11220.
- MNXM20 + MNXM199 => MNXM741173 + MNXM732866 in the cytosol_6. MNXR96230_c6, encoded by HLX48_RS11210.
- MNXM8 + MNXM727276 + MNXM732866 => MNXM10 + MNXM13 + MNXM1104531 in the cytosol_6. MNXR188587_c6, encoded by HLX48_RS01460 or HLX48_RS04555.
- MNXM1 + MNXM10 + MNXM475 => MNXM8 + MNXM732052 in the cytosol_6. MNXR100682_c6, encoded by HLX48_RS01920.
- MNXM3 + MNXM732052 => MNXM1 + MNXM40333 + MNXM275 in the cytosol_6. MNXR100329_c6, encoded by HLX48_RS01550.
- MNXM1 + MNXM529 => MNXM13 + MNXM1106164 in the cytosol_6. MNXR190874_c6, encoded by HLX48_RS06970 or HLX48_RS12870.
- MNXM1106164 => MNXM1865 in the cytosol_6. MNXR101254_c6, encoded by HLX48_RS01515.
- MNXM1865 => MNXM1106164 in the cytosol_6. MNXR101254_c6_r, encoded by HLX48_RS01515.
- MNXM1 + MNXM1106164 => MNXM943 + MNXM13 in the cytosol_6. MNXR188327_c6, no gene assigned.
- MNXM3 + MNXM1106164 + MNXM741612 => MNXM1 + MNXM40333 + MNXM9 + MNXM739165 in the cytosol_6. MNXR146630_c6, encoded by HLX48_RS04930.
- MNXM1 + MNXM90509 + MNXM1103718 => MNXM11 + MNXM4507 in the cytosol_6. MNXR190876_c6, encoded by HLX48_RS13230.
- MNXM1 + MNXM11 + MNXM92324 => MNXM1103553 + MNXM92760 in the cytosol_6. MNXR108458_c6_r, encoded by HLX48_RS10870 or HLX48_RS13800.
- H2O + MNXM1103553 => MNXM1 + MNXM397 + MNXM39 in the cytosol_6. MNXR189646_c6, encoded by HLX48_RS01120.
- MNXM1 + MNXM1103718 + MNXM737414 => MNXM11 + MNXM736328 in the cytosol_6. MNXR153302_c6, encoded by HLX48_RS13230.
- MNXM1 + MNXM11 + MNXM728294 + MNXM730168 => MNXM3 + MNXM1108206 + MNXM90752 in the cytosol_6. MNXR153042_c6_r, encoded by HLX48_RS08280.
- MNXM3 + MNXM1108206 => MNXM40333 + MNXM1177 in the cytosol_6. MNXR96085_c6, encoded by HLX48_RS01335.
- MNXM1 + MNXM738702 + MNXM1177 => MNXM9 + MNXM5 + MNXM361 in the cytosol_6. MNXR96039_c6, encoded by HLX48_RS00860.
- MNXM1 + MNXM10 + MNXM361 => MNXM8 + MNXM353 in the cytosol_6. MNXR100735_c6, encoded by HLX48_RS10855.
- MNXM3 + MNXM353 => MNXM1 + MNXM40333 + MNXM1334 in the cytosol_6. MNXR100737_c6, encoded by HLX48_RS03920.
- H2O + MNXM1334 => MNXM9 + MNXM142 in the cytosol_6. MNXR104846_c6, encoded by HLX48_RS10860.
- MNXM142 => MNXM29 + MNXM75 in the cytosol_6. MNXR104833_c6, encoded by HLX48_RS01815 or HLX48_RS11905.
- MNXM8 + MNXM29 + MNXM1103936 => MNXM729302 + MNXM10 + MNXM13 + MNXM1102150 in the cytosol_6. MNXR188141_c6, encoded by HLX48_RS04175.
- MNXM1 + MNXM10 + MNXM730235 => MNXM8 + MNXM1106144 in the cytosol_6. MNXR152292_c6, encoded by HLX48_RS02885.
- MNXM8 + MNXM1106144 => MNXM1 + MNXM10 + MNXM730235 in the cytosol_6. MNXR152292_c6_r, encoded by HLX48_RS02885.
- MNXM10 + MNXM1218 => MNXM8 + MNXM734080 in the cytosol_6. MNXR107282_c6, encoded by HLX48_RS09975 or HLX48_RS14840.
- MNXM734080 => H2O + MNXM649 in the cytosol_6. MNXR97898_c6, encoded by HLX48_RS04075.
- MNXM649 => MNXM23 + MNXM739945 in the cytosol_6. MNXR153443_c6, encoded by HLX48_RS10715.
- MNXM1 + MNXM23 + MNXM1024 => MNXM13 + MNXM730606 in the cytosol_6. MNXR145925_c6, encoded by HLX48_RS03480.
- MNXM727276 + MNXM730606 => MNXM1104266 + MNXM1277 in the cytosol_6. MNXR145929_c6, no gene assigned.
- 23 MNXM1 + 16 MNXM738702 + MNXM1104266 + 8 MNXM1106093 => 7 H2O + 16 MNXM5 + MNXM236 + 9 MNXM727276 + 8 MNXM13 in the cytosol_6. MNXR188301_c6, encoded by HLX48_RS04725 or (HLX48_RS04725 and HLX48_RS14270).
- MNXM3 + MNXM236 + MNXM729358 => MNXM11 + MNXM728294 + MNXM737492 in the cytosol_6. MNXR94776_c6, no gene assigned.
- MNXM1 + MNXM11 + MNXM728294 + MNXM741246 => MNXM3 + MNXM1106164 + MNXM90881 in the cytosol_6. MNXR145486_c6_r, encoded by HLX48_RS11020.
- MNXM3 + MNXM1106164 + MNXM90881 => MNXM1 + MNXM11 + MNXM728294 + MNXM741246 in the cytosol_6. MNXR145486_c6, encoded by HLX48_RS11020.
- MNXM1 + MNXM11 + MNXM728294 + MNXM18743 => MNXM3 + MNXM727276 + MNXM8601 in the cytosol_6. MNXR136150_c6_r, encoded by HLX48_RS00875 or HLX48_RS02405 or HLX48_RS04335 or HLX48_RS05570.
- MNXM3 + MNXM1107708 + MNXM3455 => MNXM11 + MNXM728294 + MNXM731815 in the cytosol_6. MNXR94777_c6, no gene assigned.
- MNXM1 + MNXM11 + MNXM728294 + MNXM16086 => MNXM3 + MNXM727276 + MNXM8600 in the cytosol_6. MNXR136151_c6_r, encoded by HLX48_RS00875 or HLX48_RS02405 or HLX48_RS04335 or HLX48_RS05570.
- MNXM3 + MNXM1108175 => MNXM1 + MNXM40333 + MNXM1103987 in the cytosol_6. MNXR154158_c6, no gene assigned.
- MNXM1 + MNXM90512 + MNXM1103718 => MNXM11 + MNXM736325 in the cytosol_6. MNXR153304_c6, encoded by HLX48_RS13230.
- MNXM1 + MNXM11 + MNXM728294 + MNXM18744 => MNXM3 + MNXM727276 + MNXM8602 in the cytosol_6. MNXR136152_c6_r, encoded by HLX48_RS00875 or HLX48_RS02405 or HLX48_RS04335 or HLX48_RS05570.
- MNXM3 + MNXM740692 + MNXM1107900 => MNXM89949 + MNXM11 + MNXM728294 in the cytosol_6. MNXR95143_c6, encoded by HLX48_RS00385.
- MNXM11 + MNXM3196 => MNXM1104453 + MNXM1156 in the cytosol_6. MNXR190476_c6_r, no gene assigned.
- MNXM1104453 + MNXM733114 => MNXM11 + MNXM1101285 in the cytosol_6. MNXR145113_c6, encoded by HLX48_RS00210 or HLX48_RS00215 or HLX48_RS04340.
- MNXM1 + MNXM1101285 + MNXM286 => MNXM1103285 + MNXM735047 in the cytosol_6. MNXR188121_c6, encoded by HLX48_RS02515.
- MNXM1103285 + MNXM741334 => H2O + MNXM729076 + MNXM436 in the cytosol_6. MNXR146320_c6, encoded by HLX48_RS00465 or HLX48_RS08530 or HLX48_RS09875 or HLX48_RS12990 or (HLX48_RS00470 and HLX48_RS00475).
- MNXM3 + MNXM436 => MNXM40333 + MNXM344 in the cytosol_6. MNXR96118_c6, encoded by HLX48_RS03470 or HLX48_RS11120.
- H2O + MNXM344 => MNXM1 + MNXM11 + MNXM736654 in the cytosol_6. MNXR145803_c6, encoded by HLX48_RS00695 or HLX48_RS05005.
- MNXM11 + MNXM5574 => MNXM1104453 + MNXM740930 in the cytosol_6. MNXR146535_c6_r, no gene assigned.
- MNXM732487 + MNXM1104453 => MNXM11 + MNXM1101868 in the cytosol_6. MNXR145269_c6, encoded by HLX48_RS00215 or HLX48_RS04340.
- H2O + MNXM1101868 => MNXM1104518 in the cytosol_6. MNXR188247_c6, encoded by HLX48_RS01135.
- MNXM1103936 + MNXM1104518 => MNXM1103365 + MNXM1102376 in the cytosol_6. MNXR190625_c6_r, encoded by HLX48_RS01135.
- H2O + MNXM1102376 => MNXM1 + MNXM1103936 + MNXM39 in the cytosol_6. MNXR191095_c6, encoded by HLX48_RS02610 or HLX48_RS11880.
- MNXM1103936 + MNXM737787 => H2O + MNXM29 + MNXM1102150 in the cytosol_6. MNXR188117_c6, encoded by HLX48_RS06920 or HLX48_RS11905.
- MNXM5 + MNXM1102150 => MNXM738702 + MNXM511 in the cytosol_6. MNXR188456_c6, encoded by HLX48_RS04160 or HLX48_RS06905.
- H2O + MNXM511 => MNXM1 + MNXM1102376 in the cytosol_6. MNXR188454_c6, encoded by HLX48_RS04160 or HLX48_RS06905.
- MNXM3 + MNXM741173 + MNXM1102376 => MNXM1 + MNXM40333 + MNXM9 + MNXM33047 in the cytosol_6. MNXR139056_c6, encoded by HLX48_RS11845.
- MNXM1 + MNXM1103718 + MNXM731668 => MNXM11 + MNXM1104403 in the cytosol_6. MNXR190200_c6, encoded by HLX48_RS13230.
- MNXM66 + MNXM1104403 => MNXM1 + MNXM1103302 + MNXM734044 in the cytosol_6. MNXR145988_c6, encoded by HLX48_RS13985.
- MNXM3 + MNXM1103302 => MNXM40333 + MNXM1102191 in the cytosol_6. MNXR190870_c6, encoded by HLX48_RS03160.
- MNXM1102191 + MNXM741333 => H2O + MNXM411 + MNXM729075 in the cytosol_6. MNXR146330_c6, encoded by HLX48_RS00475 or (HLX48_RS00470 and HLX48_RS00475) or (HLX48_RS00475 and HLX48_RS03035) or (HLX48_RS00475 and HLX48_RS07145) or (HLX48_RS00470 and HLX48_RS00475 and HLX48_RS03035) or (HLX48_RS00470 and HLX48_RS00475 and HLX48_RS07145).
- MNXM40333 + MNXM411 => MNXM3 + MNXM266 in the cytosol_6. MNXR97053_c6_r, encoded by HLX48_RS03160.
- MNXM3 + MNXM266 => MNXM40333 + MNXM411 in the cytosol_6. MNXR97053_c6, encoded by HLX48_RS03160.
- MNXM40333 + MNXM741334 => H2O + MNXM729076 + MNXM735047 in the cytosol_6. MNXR146314_c6, encoded by HLX48_RS00465 or HLX48_RS08530 or HLX48_RS09875 or HLX48_RS12990 or (HLX48_RS00470 and HLX48_RS00475).
- MNXM1 + MNXM738702 + MNXM729076 => MNXM5 + MNXM741334 in the cytosol_6. MNXR146526_c6, encoded by HLX48_RS08530 or HLX48_RS11570 or HLX48_RS12990 or (HLX48_RS08530 and HLX48_RS11570) or (HLX48_RS09875 and HLX48_RS11570).
- H2O + MNXM5 + MNXM457 => 2 MNXM1 + MNXM738702 + MNXM289 in the cytosol_6. MNXR96238_c6, encoded by HLX48_RS04010 or HLX48_RS04805.
- MNXM1 + MNXM90510 + MNXM1103718 => MNXM11 + MNXM736316 in the cytosol_6. MNXR153308_c6, encoded by HLX48_RS13230.
- MNXM40333 + MNXM11 => MNXM728294 + MNXM332 in the cytosol_6. MNXR95451_c6_r, encoded by HLX48_RS03470.
- H2O + MNXM332 => MNXM1 + MNXM9 + MNXM11 in the cytosol_6. MNXR103069_c6, encoded by HLX48_RS04040 or HLX48_RS10030.
- 2 MNXM11 + MNXM1100857 => 2 MNXM1103553 + MNXM1101269 in the cytosol_6. MNXR120102_c6_r, encoded by HLX48_RS02555.
- 2 MNXM1103553 + MNXM1101269 => 2 MNXM11 + MNXM1100857 in the cytosol_6. MNXR120102_c6, encoded by HLX48_RS02555.
- MNXM11 + MNXM1103700 => MNXM1103718 + MNXM1104368 in the cytosol_6. MNXR189259_c6_r, encoded by HLX48_RS02665.
- MNXM266 + MNXM1103718 => MNXM1102191 + MNXM411 in the cytosol_6. MNXR97054_c6, encoded by HLX48_RS03470.
- MNXM741334 + MNXM1102191 => H2O + MNXM411 + MNXM729079 in the cytosol_6. MNXR146329_c6, encoded by HLX48_RS00470 and HLX48_RS00475.
- MNXM1102191 + MNXM411 => MNXM266 + MNXM1103718 in the cytosol_6. MNXR97054_c6_r, encoded by HLX48_RS03470.
- MNXM1 + MNXM1103718 + MNXM737489 => MNXM11 + MNXM736453 in the cytosol_6. MNXR153310_c6, encoded by HLX48_RS13230.
- MNXM11 + MNXM11740 => MNXM1103553 + MNXM1104368 in the cytosol_6. MNXR114873_c6_r, encoded by HLX48_RS02555.
- 3 H2O + MNXM1103553 => 2 MNXM1 + MNXM11 + MNXM39 + MNXM1103734 in the cytosol_6. MNXR188167_c6, encoded by HLX48_RS13010.
- H2O + MNXM1 + MNXM1103734 => MNXM729302 + MNXM1532 in the cytosol_6. MNXR189560_c6, no gene assigned.
- 2 MNXM3 + MNXM729302 + MNXM60 => 2 MNXM1 + 2 MNXM40333 + MNXM9 + MNXM138 in the cytosol_6. MNXR96486_c6, encoded by HLX48_RS14225 and HLX48_RS14230.
- MNXM741175 + MNXM138 => MNXM1 + MNXM9 + MNXM732471 in the cytosol_6. MNXR102137_c6, encoded by HLX48_RS03030.
- MNXM1 + MNXM1103718 + MNXM90511 => MNXM11 + MNXM736319 in the cytosol_6. MNXR153312_c6, encoded by HLX48_RS13230.
- MNXM66 + MNXM736319 => MNXM1 + MNXM1103302 + MNXM5269 in the cytosol_6. MNXR102596_c6, encoded by HLX48_RS13985.
- H2O + MNXM1103302 => MNXM9 + MNXM1104207 in the cytosol_6. MNXR188531_c6, encoded by HLX48_RS04040.
- H2O + MNXM1104207 => MNXM1108051 + MNXM761 in the cytosol_6. MNXR190858_c6, encoded by HLX48_RS08300.
- MNXM1102072 + MNXM761 => MNXM1 + MNXM1102167 + MNXM3509 in the cytosol_6. MNXR190872_c6, no gene assigned.
- MNXM1 + MNXM1102167 + MNXM1107699 => MNXM1102072 + MNXM739987 in the cytosol_6. MNXR146291_c6, encoded by HLX48_RS14295.
- MNXM1102072 + MNXM2178 => MNXM1 + MNXM1102167 + MNXM509 in the cytosol_6. MNXR190674_c6, encoded by HLX48_RS10180.
- MNXM1 + MNXM1102167 + MNXM3509 => MNXM1102072 + MNXM761 in the cytosol_6. MNXR190872_c6_r, no gene assigned.
- MNXM1102072 + MNXM1020 + MNXM1107418 => MNXM1 + MNXM1103313 + MNXM738804 + MNXM304 in the cytosol_6. MNXR138149_c6, encoded by HLX48_RS01095.
- H2O + MNXM1103313 => MNXM168 + MNXM736136 in the cytosol_6. MNXR152705_c6, encoded by HLX48_RS06915.
- MNXM1 + MNXM1103313 + MNXM738804 + MNXM1100966 + MNXM8975 => MNXM1103553 + MNXM1102072 + MNXM36 in the cytosol_6. MNXR122271_c6_r, encoded by HLX48_RS02580.
- 2 MNXM1102072 + MNXM735625 => 2 MNXM1103313 + 2 MNXM13 + 2 MNXM738804 + MNXM351 in the cytosol_6. MNXR190830_c6, encoded by HLX48_RS09600.
- 1.5 MNXM735438 + MNXM351 => 3 H2O + MNXM1108136 in the cytosol_6. MNXR146109_c6, encoded by HLX48_RS04145 or HLX48_RS05885 or HLX48_RS06940.
- MNXM1108136 + MNXM726711 => 2 MNXM1 + MNXM249 in the cytosol_6. MNXR99471_c6, encoded by HLX48_RS09010.
- H2O + MNXM1 + MNXM1103718 => MNXM729302 + MNXM1101474 in the cytosol_6. MNXR190283_c6, encoded by HLX48_RS00085.
- MNXM3 + H2O + MNXM37 + MNXM1101474 => 2 MNXM1 + MNXM40333 + MNXM9 + MNXM741173 + MNXM1103718 in the cytosol_6. MNXR190850_c6, encoded by HLX48_RS01290.
- MNXM1 + MNXM1103718 + MNXM730435 => MNXM11 + MNXM730948 in the cytosol_6. MNXR153215_c6, encoded by HLX48_RS04055.
- MNXM3 + MNXM730948 => MNXM1 + MNXM40333 + MNXM1641 in the cytosol_6. MNXR153163_c6, encoded by HLX48_RS12585.
- MNXM1641 => MNXM1103302 + MNXM1168 in the cytosol_6. MNXR188381_c6, encoded by HLX48_RS04050.
- H2O + MNXM1103302 => MNXM1104056 + MNXM761 in the cytosol_6. MNXR190816_c6, encoded by HLX48_RS05045.
- MNXM3 + MNXM1104056 => MNXM1 + MNXM728294 + MNXM1104453 in the cytosol_6. MNXR189826_c6, encoded by HLX48_RS12580.
- MNXM1 + MNXM1104453 + MNXM274 => MNXM11 + MNXM1108016 in the cytosol_6. MNXR188491_c6, encoded by HLX48_RS04645.
- MNXM1108016 + MNXM1531 => MNXM1 + MNXM274 + MNXM1224 in the cytosol_6. MNXR101979_c6, encoded by HLX48_RS00980.
- MNXM1 + MNXM274 + MNXM1224 => MNXM1108016 + MNXM1531 in the cytosol_6. MNXR101979_c6_r, encoded by HLX48_RS00980.
- MNXM1108016 + MNXM1105099 => MNXM1 + MNXM274 + MNXM7577 in the cytosol_6. MNXR191146_c6, encoded by HLX48_RS00980.
- MNXM1 + MNXM738702 + MNXM807 => MNXM5 + MNXM480 in the cytosol_6. MNXR134418_c6, encoded by HLX48_RS14220.
- H2O + MNXM1104774 + MNXM480 => MNXM727276 + MNXM1563 in the cytosol_6. MNXR188900_c6, encoded by HLX48_RS11530.
- MNXM741173 + MNXM1563 => MNXM20 + MNXM729177 in the cytosol_6. MNXR104301_c6_r, encoded by HLX48_RS08610 or HLX48_RS13100 or HLX48_RS13680.
- MNXM20 + MNXM817 => MNXM741173 + MNXM1062 in the cytosol_6. MNXR95388_c6, encoded by HLX48_RS08610 or HLX48_RS13680.
- MNXM741173 + MNXM1062 => MNXM20 + MNXM817 in the cytosol_6. MNXR95388_c6_r, encoded by HLX48_RS08610 or HLX48_RS13680.
- MNXM8 + MNXM727276 + MNXM20 => MNXM10 + MNXM1104774 + MNXM13 in the cytosol_6. MNXR190634_c6, encoded by HLX48_RS09060 or (HLX48_RS09055 and HLX48_RS09060 and HLX48_RS09065).
- MNXM1 + MNXM10 + MNXM821 => MNXM8 + MNXM6396 in the cytosol_6. MNXR95727_c6, encoded by HLX48_RS03805 or HLX48_RS10810.
- MNXM8 + MNXM6396 => MNXM1 + MNXM10 + MNXM821 in the cytosol_6. MNXR95727_c6_r, encoded by HLX48_RS03805 or HLX48_RS10810.
- MNXM1 + MNXM10 + MNXM1103496 => MNXM8 + MNXM716 in the cytosol_6. MNXR107871_c6, encoded by HLX48_RS01130 or HLX48_RS01630 or HLX48_RS01780 or HLX48_RS04010 or HLX48_RS04220 or HLX48_RS04615 or HLX48_RS04805 or HLX48_RS08190 or HLX48_RS08755.
- MNXM8 + MNXM729800 => MNXM1 + MNXM10 + MNXM736417 in the cytosol_6. MNXR95708_c6, encoded by HLX48_RS09515.
- MNXM1 + MNXM10 + MNXM1104649 => MNXM8 + MNXM1105985 in the cytosol_6. MNXR126204_c6, encoded by HLX48_RS02195 or HLX48_RS04325.
- MNXM1105936 + MNXM1105985 => MNXM1105762 + MNXM1104649 in the cytosol_6. MNXR190136_c6, no gene assigned.
- H2O + MNXM1104649 => MNXM1104693 in the cytosol_6. MNXR190958_c6, encoded by HLX48_RS02415 or HLX48_RS04320 or HLX48_RS04835.
- MNXM8 + MNXM1104693 => MNXM1 + MNXM10 + MNXM1104585 in the cytosol_6. MNXR188214_c6, encoded by HLX48_RS14270.
- MNXM1 + MNXM10 + MNXM731472 => MNXM8 + MNXM1107410 in the cytosol_6. MNXR152340_c6, encoded by HLX48_RS00330.
- MNXM3 + MNXM1107671 + MNXM1107410 => MNXM1 + MNXM40333 + MNXM9 + MNXM1446 in the cytosol_6. MNXR140928_c6, encoded by HLX48_RS01190.
- MNXM3 + MNXM1104679 + MNXM1446 => MNXM1 + MNXM40333 + MNXM9 + MNXM732166 in the cytosol_6. MNXR146695_c6, encoded by HLX48_RS04935.
- MNXM1 + MNXM738702 + MNXM281 => MNXM5 + MNXM1103936 in the cytosol_6. MNXR190914_c6, encoded by HLX48_RS07765 or HLX48_RS08560 or HLX48_RS10110.
- MNXM735438 + MNXM1103936 + MNXM300 => MNXM29 + MNXM732620 + MNXM1102150 in the cytosol_6. MNXR162626_c6, encoded by HLX48_RS11885 and HLX48_RS11890 and HLX48_RS11895 and HLX48_RS11900.
- MNXM234 + MNXM1102150 => MNXM281 + MNXM257 in the cytosol_6. MNXR188916_c6, encoded by HLX48_RS07760.
- MNXM3 + MNXM257 => MNXM40333 + MNXM152 in the cytosol_6. MNXR97804_c6, encoded by HLX48_RS00405.
- MNXM3 + MNXM152 => MNXM40333 + MNXM394 in the cytosol_6. MNXR101937_c6, encoded by HLX48_RS03470 or HLX48_RS11120.
- H2O + MNXM394 => MNXM1 + MNXM11 + MNXM257 in the cytosol_6. MNXR97809_c6, encoded by HLX48_RS00355 or HLX48_RS00695 or HLX48_RS14600.
- MNXM1 + MNXM738702 + MNXM148224 => MNXM5 + MNXM1102194 in the cytosol_6. MNXR97405_c6, encoded by HLX48_RS10110.
- MNXM735438 + MNXM1102194 + MNXM741664 => H2O + MNXM148224 + MNXM76 in the cytosol_6. MNXR160669_c6, encoded by HLX48_RS05020.
- MNXM3 + MNXM738068 + MNXM622 + MNXM76 => H2O + MNXM1 + MNXM11 + MNXM728294 + MNXM13 + MNXM1105732 + MNXM960 + MNXM107505 in the cytosol_6. MNXR104858_c6, encoded by HLX48_RS11170 or (HLX48_RS03115 and HLX48_RS14010) or (HLX48_RS03115 and HLX48_RS14005) or (HLX48_RS03115 and HLX48_RS11130 and HLX48_RS14010) or (HLX48_RS03115 and HLX48_RS11130 and HLX48_RS14005).
- MNXM1105732 + MNXM69 => MNXM29 + MNXM23 in the cytosol_6. MNXR95618_c6, encoded by HLX48_RS11130.
- MNXM23 + MNXM548 => MNXM1105732 + MNXM311 in the cytosol_6. PDYXPT c6, encoded by HLX48_RS02315.
- MNXM1105732 + MNXM244 => MNXM23 + MNXM144 in the cytosol_6. MNXR95865_c6, encoded by HLX48_RS04215.
- MNXM3 + MNXM144 + MNXM2583 => 2 MNXM1 + MNXM11 + MNXM728294 + MNXM735771 in the cytosol_6. MNXR112807_c6, encoded by HLX48_RS12445.
- MNXM1 + MNXM738702 + MNXM936 => MNXM5 + MNXM114283 in the cytosol_6. MNXR97489_c6, encoded by HLX48_RS06795.
- MNXM5 + MNXM90 => MNXM1 + MNXM738702 + MNXM457 in the cytosol_6. MNXR112092_c6, encoded by HLX48_RS10810.
- MNXM1 + MNXM738702 + MNXM936 => MNXM5 + MNXM582 in the cytosol_6. MNXR109861_c6, encoded by HLX48_RS06795.
- H2O + MNXM770 + MNXM5 => 2 MNXM1 + MNXM738702 + MNXM20 in the cytosol_6. MNXR106443_c6, no gene assigned.
- MNXM1 + MNXM738702 + MNXM959 => MNXM5 + MNXM593 in the cytosol_6. MNXR97779_c6, encoded by HLX48_RS08765 or HLX48_RS12735.
- MNXM5 + MNXM694 => MNXM1 + MNXM738702 + MNXM2124 in the cytosol_6. MNXR97797_c6, encoded by HLX48_RS13195.
- MNXM1 + MNXM738702 + MNXM622 => MNXM5 + MNXM730435 in the cytosol_6. MNXR153413_c6, encoded by HLX48_RS13235.
- MNXM5 + MNXM1105856 => MNXM1 + MNXM738702 + MNXM1104491 in the cytosol_6. MNXR191105_c6, encoded by HLX48_RS10725.
- H2O + MNXM1104491 => MNXM1 + MNXM734080 in the cytosol_6. MNXR188641_c6, encoded by HLX48_RS10720.
- 2 MNXM1 + MNXM738702 + MNXM726234 + MNXM731937 => H2O + MNXM5 + MNXM740692 + MNXM13 + MNXM162426 in the cytosol_6. MNXR99417_c6, encoded by HLX48_RS08515.
- MNXM162426 + MNXM91053 => MNXM740692 + MNXM90512 in the cytosol_6. MNXR95560_c6, encoded by HLX48_RS13385.
- MNXM3 + MNXM740692 + MNXM402 => MNXM11 + MNXM728294 + MNXM726234 in the cytosol_6. MNXR95146_c6, encoded by HLX48_RS00385.
- H2O + MNXM726234 => MNXM1 + MNXM740692 + MNXM402 in the cytosol_6. MNXR99087_c6, encoded by HLX48_RS07820.
- 4 MNXM1 + MNXM735438 + 4 MNXM726711 => 2 H2O + 4 MNXM726712 in the cytosol_6. MNXR99561_c6, encoded by HLX48_RS03865.
- 2 MNXM1 + 2 MNXM1107902 + 2 MNXM732007 => H2O + 2 MNXM726712 + MNXM738430 + 2 MNXM147396 in the cytosol_6. MNXR99586_c6, spontaneous (no gene).
- MNXM726711 + MNXM147396 => MNXM732007 in the cytosol_6. MNXR99587_c6, encoded by HLX48_RS02825.
- MNXM1 + MNXM738702 + MNXM1105927 => MNXM5 + MNXM1107623 in the cytosol_6. MNXR192654_c6, encoded by HLX48_RS02145 or HLX48_RS10045 or HLX48_RS10105 or HLX48_RS13760.
- MNXM1107623 + 2 MNXM730514 => 2 MNXM1 + MNXM1105927 + 2 MNXM726711 + 2 MNXM90827 in the cytosol_6. MNXR152155_c6, encoded by HLX48_RS00550 or HLX48_RS10105.
- MNXM1 + MNXM738702 + MNXM617 => MNXM5 + MNXM281 in the cytosol_6. MNXR97400_c6, encoded by HLX48_RS10110.
- MNXM8 + MNXM281 => MNXM1 + MNXM10 + MNXM617 in the cytosol_6. MNXR97399_c6, encoded by HLX48_RS10110.
- MNXM1 + MNXM10 + MNXM1370 => H2O + MNXM8 + MNXM736332 in the cytosol_6. MNXR108139_c6, encoded by HLX48_RS10105.
- H2O + MNXM8 + MNXM736417 => 2 MNXM1 + MNXM10 + MNXM39 in the cytosol_6. MNXR95732_c6, encoded by HLX48_RS01630 or HLX48_RS08850.
- MNXM1 + MNXM10 + MNXM1137652 => H2O + MNXM8 + MNXM480 in the cytosol_6. MNXR134417_c6, encoded by HLX48_RS14220.
- H2O + MNXM8 + MNXM473 => 2 MNXM1 + MNXM10 + MNXM737265 in the cytosol_6. MNXR152946_c6, encoded by HLX48_RS01630 or HLX48_RS04010 or HLX48_RS04700.
- 2 MNXM1 + MNXM10 + MNXM114185 => MNXM8 + MNXM722 in the cytosol_6. MNXR109547_c6, encoded by HLX48_RS05520.
- H2O + MNXM8 + MNXM518 => 2 MNXM1 + MNXM10 + MNXM383 in the cytosol_6. MNXR95744_c6, encoded by HLX48_RS01630 or HLX48_RS04700 or HLX48_RS06090 or HLX48_RS14925.
- MNXM10 + MNXM735438 + MNXM1094294 => H2O + MNXM8 + MNXM736072 in the cytosol_6. MNXR134584_c6, encoded by HLX48_RS02225 or HLX48_RS08215 or HLX48_RS08965.